AGORA 1.03 Propionibacterium propionicum F0230a: Histidine metabolism
Organism: Propionibacterium propionicum F0230a
15 reactions and 17 genes.

- ATP + 5-Phospho-alpha-D-ribose 1-diphosphate → Diphosphate + 1-(5-Phosphoribosyl)-ATP in the cytosol. ATP phosphoribosyltransferase (EC 2.4.2.17), encoded by 767029.3.peg.1614 or 767029.3.peg.1992.
- H2O + 1-(5-Phosphoribosyl)-ATP → H+ + Diphosphate + 1-(5-Phosphoribosyl)-AMP in the cytosol. phosphoribosyl-ATP pyrophosphatase (EC 3.6.1.31), encoded by g.27741.CDS.2566 and g.27741.CDS.1037.
- H2O + 1-(5-Phosphoribosyl)-AMP → 1-(5-Phosphoribosyl)-5-[(5-phosphoribosylamino)methylideneamino]imidazole-4-carboxamide in the cytosol. phosphoribosyl-AMP cyclohydrolase (EC 3.5.4.19), encoded by g.27741.CDS.1037 and g.27741.CDS.2566.
- 1-(5-Phosphoribosyl)-5-[(5-phosphoribosylamino)methylideneamino]imidazole-4-carboxamide ⇌ 5-[(5-phospho-1-deoxyribulos-1-ylamino)methylideneamino]-1-(5-phosphoribosyl)imidazole-4-carboxamide in the cytosol. 1-(5-phosphoribosyl)-5-[(5-phosphoribosylamino)methylideneamino)imidazole-4-carboxamide isomerase (EC 5.3.1.16), encoded by g.27741.CDS.1739.
- L-glutamine + 5-[(5-phospho-1-deoxyribulos-1-ylamino)methylideneamino]-1-(5-phosphoribosyl)imidazole-4-carboxamide → 5-Amino-1-(5-Phospho-D-ribosyl)imidazole-4-carboxamide + D-erythro-1-(Imidazol-4-yl)glycerol 3-phosphate + L-glutamate(1-) + H+ in the cytosol. Imidazole-glycerol-3-phosphate synthase (EC 2.4.2.-, 4.1.3.-, 4.3.2.), encoded by 767029.3.peg.1617 or 767029.3.peg.2983.
- D-erythro-1-(Imidazol-4-yl)glycerol 3-phosphate → H2O + 3-(Imidazol-4-yl)-2-oxopropyl phosphate in the cytosol. imidazoleglycerol-phosphate dehydratase (EC 4.2.1.19), encoded by 767029.3.peg.1618.
- 2-Oxoglutarate + L-Histidinol phosphate ⇌ L-glutamate(1-) + 3-(Imidazol-4-yl)-2-oxopropyl phosphate in the cytosol. Histidinol-phosphate aminotransferase (EC 2.6.1.9), encoded by 767029.3.peg.1619.
- H2O + L-Histidinol phosphate → L-Histidinol + phosphate in the cytosol. histidinol-phosphatase (EC 3.1.3.15), encoded by 767029.3.peg.1354.
- H2O + L-Histidinol + 2 NAD+ → 3 H+ + L-histidine + 2 NADH in the cytosol. histidinol dehydrogenase (EC 1.1.1.23), encoded by 767029.3.peg.1620 or 767029.3.peg.1993.
- L-histidine → Ammonium + Urocanate in the cytosol. Histidase, encoded by g.27741.CDS.908.
- H2O + Urocanate → 4-Imidazolone-5-propanoate in the cytosol. Urocanase (EC 4.2.1.49), encoded by g.27741.CDS.486.
- 4-Imidazolone-5-propanoate + H2O → N-Formimidoyl-L-glutamate + H+ in the cytosol. Imidazolonepropionase (EC 3.5.2, 3.5.2.7), encoded by g.27741.CDS.2674.
- N-Formimidoyl-L-glutamate + H2O + H+ → Formamide + L-glutamate(1-) in the cytosol. formimidoylglutamase (EC 3.5.3.8), encoded by g.27741.CDS.2788.
- L-Histidinol + NAD+ ⇌ H+ + L-Histidinal + NADH in the cytosol. L-histidinol:NAD+ oxidoreductase, encoded by g.27741.CDS.1636 or g.27741.CDS.1636.
- H2O + L-Histidinal + NAD+ → 2 H+ + L-histidine + NADH in the cytosol. L-histidinal:NAD+ oxidoreductase, encoded by g.27741.CDS.1636 or g.27741.CDS.1636.